One subsystem of model (kaist-sbml/gem), a genome-scale metabolic model of Streptomyces coelicolor A3(2): 9 reactions and 11 genes.

- 2-Oxobutanoate + Pyruvate + H+ => CO2 + (S)-2-Aceto-2-hydroxybutanoate in the cytoplasm. 2-aceto-2-hydroxybutanoate synthase (EC 2.2.1.6), encoded by (SCO5512 and SCO5513) or SCO2769.
- H+ + 2 Pyruvate => CO2 + (S)-2-Acetolactate in the cytoplasm. acetolactate synthase (EC 2.2.1.6), encoded by (SCO5512 and SCO5513) or SCO2769.
- (R)-2,3-Dihydroxy-3-methylbutanoate => 3-Methyl-2-oxobutanoate + H2O in the cytoplasm. dihydroxy-acid dehydratase (2,3-dihydroxy-3-methylbutanoate) (EC 4.2.1.9), encoded by SCO1176 or SCO1888 or SCO3345.
- Acetyl-CoA + H2O + 3-Methyl-2-oxobutanoate => CoA + 3-Carboxy-3-hydroxy-4-methylpentanoate + H+ in the cytoplasm. 2-isopropylmalate synthase (EC 2.3.3.13), encoded by SCO2528 or SCO5529.
- 2-Isopropylmaleate + H2O <=> 3-Carboxy-3-hydroxy-4-methylpentanoate in the cytoplasm. 2-isopropylmalate hydratase (EC 4.2.1.33), encoded by SCO5553 and SCO5554.
- (R)-2,3-Dihydroxy-3-methylpentanoate => H2O + (S)-3-Methyl-2-oxopentanoate in the cytoplasm. Dihydroxy-acid dehydratase (2,3-dihydroxy-3-methylpentanoate) (EC 4.2.1.9), encoded by SCO1176 or SCO1888 or SCO3345.
- NAD+ + 3-Carboxy-2-hydroxy-4-methylpentanoate => NADH + 3-Carboxy-4-methyl-2-oxopentanoate + H+ in the cytoplasm. 3-isopropylmalate dehydrogenase (EC 1.1.1.85), encoded by SCO5522.
- H+ + 3-Carboxy-4-methyl-2-oxopentanoate => CO2 + 4-Methyl-2-oxopentanoate in the cytoplasm. 2-Oxo-4-methyl-3-carboxypentanoate decarboxylation (EC 1.1.1.85), spontaneous (no gene).
- 3-Carboxy-2-hydroxy-4-methylpentanoate <=> 2-Isopropylmaleate + H2O in the cytoplasm. 3-isopropylmalate dehydratase (EC 4.2.1.33), encoded by SCO5553 and SCO5554.

Genes: SCO5512, SCO5513, SCO2769, SCO1176, SCO1888, SCO3345, SCO5522, SCO5553, SCO5554, SCO2528, SCO5529

Subsystem: Valine, leucine and isoleucine biosynthesis